# Biosynthesis of secondary metabolites - Halomonas alkalicola (part 2 of 2)
KEGG pathway halw01110
Organism: Halomonas alkalicola (Prokaryotes > Bacteria > other Gammaproteobacteria > Halomonas)
Derived from the reference map by orthology, which does not show that the pathway is active here.
Only part of this genome's gene assignments is listed here.

Further reactions:
- D-Mannose 1-phosphate <=> GDP-mannose. GTP + D-Mannose 1-phosphate <=> Diphosphate + GDP-mannose (R00885, EC 2.7.7.13). Catalysed by mannose-1-phosphate guanylyltransferase / mannose-6-phosphate isomerase: B6N23_05515.
- Anthraniloyl-CoA <=> 2-Methylquinolin-4-ol. Anthraniloyl-CoA + 2 Malonyl-CoA <=> 2-Methylquinolin-4-ol + 3 CO2 + 3 CoA (R12049, EC 2.3.1.-). Catalysed by acyl carrier protein: acpP (B6N23_03750).
- Indoleglycerol phosphate <=> Indole. Indoleglycerol phosphate <=> Indole + D-Glyceraldehyde 3-phosphate (R02340, EC 4.2.1.20). Catalysed by tryptophan synthase alpha chain: trpA; tryptophan synthase beta chain: trpB.
- L-Methionine <=> S-Adenosyl-L-methionine. Orthophosphate + Diphosphate + S-Adenosyl-L-methionine <=> ATP + L-Methionine + H2O (R00177, EC 2.5.1.6). Catalysed by S-adenosylmethionine synthetase: metK (B6N23_11350).
- L-Serine <=> O-Acetyl-L-serine. L-Serine + Acetyl-CoA <=> O-Acetyl-L-serine + CoA (R00586, EC 2.3.1.30). Catalysed by serine O-acetyltransferase: cysE (B6N23_07280).
- Chorismate <=> Prephenate (R01715, EC 5.4.99.5). Catalysed by chorismate mutase / prephenate dehydratase: pheA (B6N23_01840).
- Prephenate <=> Phenylpyruvate. Prephenate <=> Phenylpyruvate + H2O + CO2 (R01373, EC 4.2.1.51). Catalysed by chorismate mutase / prephenate dehydratase: pheA.
- Phenylpyruvate <=> L-Phenylalanine. L-Phenylalanine + 2-Oxoglutarate <=> Phenylpyruvate + L-Glutamate (R00694, EC 2.6.1.1). Catalysed by aspartate aminotransferase: B6N23_04275.
- Siroheme <=> 12,18-Didecarboxysiroheme. Siroheme <=> 12,18-Didecarboxysiroheme + 2 CO2 (R12000, EC 4.1.1.111). Catalysed by siroheme decarboxylase: B6N23_10490, B6N23_10500.
- L-Arogenate <=> L-Phenylalanine. L-Arogenate <=> L-Phenylalanine + H2O + CO2 (R00691, EC 4.2.1.51). Catalysed by chorismate mutase / prephenate dehydratase: pheA.
- L-Glutamate + L-Cysteine => gamma-L-Glutamyl-L-cysteine. ATP + L-Glutamate + L-Cysteine <=> ADP + Orthophosphate + gamma-L-Glutamyl-L-cysteine (R00894, EC 6.3.2.2). Catalysed by glutamate---cysteine ligase: gshA (B6N23_14335).
- trans,trans-Farnesyl diphosphate <=> di-trans,poly-cis-Undecaprenyl diphosphate. trans,trans-Farnesyl diphosphate + 8 Isopentenyl diphosphate <=> di-trans,poly-cis-Undecaprenyl diphosphate + 8 Diphosphate (R06447, EC 2.5.1.31). Catalysed by undecaprenyl diphosphate synthase: uppS (B6N23_12220).
- trans,trans-Farnesyl diphosphate <=> all-trans-Octaprenyl diphosphate. trans,trans-Farnesyl diphosphate + 5 Isopentenyl diphosphate <=> all-trans-Octaprenyl diphosphate + 5 Diphosphate (R09248, EC 2.5.1.90). Catalysed by octaprenyl-diphosphate synthase: ispB (B6N23_11825).
- Acyl-carrier protein + Malonyl-CoA <=> Malonyl-[acyl-carrier protein]. Malonyl-CoA + Acyl-carrier protein <=> CoA + Malonyl-[acyl-carrier protein] (R01626, EC 2.3.1.39). Catalysed by [acyl-carrier-protein] S-malonyltransferase: fabD (B6N23_03760).
- Acetyl-CoA <=> Malonyl-CoA. ATP + Acetyl-CoA + HCO3- <=> ADP + Orthophosphate + Malonyl-CoA (R00742, EC 6.4.1.2). Catalysed by acetyl-CoA carboxylase, biotin carboxylase subunit: accC (B6N23_16370); acetyl-CoA carboxylase carboxyl transferase subunit alpha: accA (B6N23_12280); acetyl-CoA carboxylase carboxyl transferase subunit beta: accD (B6N23_16765); acetyl-CoA carboxylase biotin carboxyl carrier protein: accB (B6N23_16375).
- Acetate <=> Acetyl-CoA. ATP + Acetate + CoA <=> AMP + Diphosphate + Acetyl-CoA (R00235, EC 6.2.1.1). Catalysed by acetyl-CoA synthetase: B6N23_16130.
- Propanoyl-CoA + Acetyl-CoA <=> 2-Methylacetoacetyl-CoA. Propanoyl-CoA + Acetyl-CoA <=> CoA + 2-Methylacetoacetyl-CoA (R00927, EC 2.3.1.16). Catalysed by acetyl-CoA acyltransferase: fadA.
- Acetaldehyde <=> Acetate. Acetaldehyde + NADP+ + H2O <=> Acetate + NADPH + H+ (R00711, EC 1.2.1.-). Catalysed by aldehyde dehydrogenase: B6N23_13745.
- Malonyl-CoA <=> Dodecanoyl-[acyl-carrier protein]. Malonyl-CoA + Acetyl-CoA <=> Dodecanoyl-[acyl-carrier protein] (R11671). Catalysed by [acyl-carrier-protein] S-malonyltransferase: fabD.
- 4-Hydroxybenzoyl-CoA <=> 4-Hydroxybenzoate. 4-Hydroxybenzoyl-CoA + H2O <=> 4-Hydroxybenzoate + CoA (R01301, EC 3.1.2.23). Catalysed by 4-hydroxybenzoyl-CoA thioesterase: ybgC (B6N23_00870).
- L-Aspartate <=> Oxaloacetate. L-Aspartate + 2-Oxoglutarate <=> Oxaloacetate + L-Glutamate (R00355, EC 2.6.1.1). Catalysed by aspartate aminotransferase: B6N23_04275.
- Oxaloacetate <=> Phosphoenolpyruvate. ATP + Oxaloacetate <=> ADP + Phosphoenolpyruvate + CO2 (R00341, EC 4.1.1.49). Catalysed by phosphoenolpyruvate carboxykinase (ATP): B6N23_14325.
- Pyruvate <=> Phosphoenolpyruvate. ATP + Pyruvate + H2O <=> AMP + Phosphoenolpyruvate + Orthophosphate (R00199, EC 2.7.9.2). Catalysed by pyruvate, water dikinase: ppsA (B6N23_03335).
- Pyruvate <=> Phosphoenolpyruvate. ATP + Pyruvate <=> ADP + Phosphoenolpyruvate (R00200, EC 2.7.1.40). Catalysed by pyruvate kinase: pyk (B6N23_03955).
- Pyruvate <=> Acetyl-CoA. Pyruvate + CoA + NAD+ <=> Acetyl-CoA + CO2 + NADH + H+ (R00209, EC 1.2.1.104). Catalysed by pyruvate dehydrogenase E1 component: aceE (B6N23_06950); pyruvate dehydrogenase E2 component (dihydrolipoyllysine-residue acetyltransferase): aceF (B6N23_06945).
- 4-Coumarate <=> 4-Hydroxystyrene. 4-Coumarate <=> 4-Hydroxystyrene + CO2 (R02952, EC 4.1.1.102). Catalysed by flavin prenyltransferase: B6N23_16410.
- Sinapyl alcohol <=> Syringyl lignin (R03919, EC 1.11.1.21). Catalysed by catalase-peroxidase: katG (B6N23_13155).
- L-Tyrosine <=> 3-(4-Hydroxyphenyl)pyruvate. L-Tyrosine + 2-Oxoglutarate <=> 3-(4-Hydroxyphenyl)pyruvate + L-Glutamate (R00734, EC 2.6.1.1). Catalysed by aspartate aminotransferase: B6N23_04275.
- Coniferyl alcohol <=> Guaiacyl lignin (R02596, EC 1.11.1.21). Catalysed by catalase-peroxidase: katG.
- 4-Coumaryl alcohol <=> p-Hydroxyphenyl lignin (R04007, EC 1.11.1.21). Catalysed by catalase-peroxidase: katG.
- Dimethylallyl diphosphate <=> tRNA containing 6-isopentenyladenosine. Dimethylallyl diphosphate + tRNA adenine <=> Diphosphate + tRNA containing 6-isopentenyladenosine (R01122, EC 2.5.1.75). Catalysed by tRNA dimethylallyltransferase: miaA (B6N23_14780).
- Dimethylallyl diphosphate <=> 1-Hydroxy-2-methyl-2-butenyl 4-diphosphate. Dimethylallyl diphosphate + 2 Oxidized ferredoxin + H2O <=> 1-Hydroxy-2-methyl-2-butenyl 4-diphosphate + 2 Reduced ferredoxin + 2 H+ (R08210, EC 1.17.7.4). Catalysed by 4-hydroxy-3-methylbut-2-en-1-yl diphosphate reductase: ispH.
- Menaquinone <=> Menaquinol. Menaquinone + H+ + NADH <=> Menaquinol + NAD+ (R02964, EC 1.6.5.2). Catalysed by NAD(P)H dehydrogenase (quinone): wrbA (B6N23_00635).
- Phylloquinol <=> Phylloquinone. Phylloquinone + NADH + H+ <=> Phylloquinol + NAD+ (R03816, EC 1.6.5.2). Catalysed by NAD(P)H dehydrogenase (quinone): wrbA.
- 2-Oxoglutarate <=> Succinyl-CoA. 2-Oxoglutarate + CoA + NAD+ <=> Succinyl-CoA + CO2 + NADH + H+ (R08549, EC 1.2.1.105). Catalysed by 2-oxoglutarate dehydrogenase E1 component: B6N23_05065; 2-oxoglutarate dehydrogenase E2 component (dihydrolipoamide succinyltransferase): odhB (B6N23_05060).
- L-Glutamate <=> 2-Oxoglutarate. 2 L-Glutamate + NADP+ <=> L-Glutamine + 2-Oxoglutarate + NADPH + H+ (R00114, EC 1.4.1.13). Catalysed by glutamate synthase (NADPH) large chain: gltB (B6N23_12470).
- L-Glutamate <=> L-Glutamyl 5-phosphate. ATP + L-Glutamate <=> ADP + L-Glutamyl 5-phosphate (R00239, EC 2.7.2.11). Catalysed by glutamate 5-kinase: proB (B6N23_11850).
- L-Glutamate <=> N-Acetyl-L-glutamate. Acetyl-CoA + L-Glutamate <=> CoA + N-Acetyl-L-glutamate (R00259, EC 2.3.1.1). Catalysed by glutamate N-acetyltransferase / amino-acid N-acetyltransferase: argJ (B6N23_04290); amino-acid N-acetyltransferase: argA (B6N23_12685).
- N-Acetyl-L-glutamate <=> N-Acetyl-L-glutamate 5-phosphate. ATP + N-Acetyl-L-glutamate <=> ADP + N-Acetyl-L-glutamate 5-phosphate (R02649, EC 2.7.2.8). Catalysed by acetylglutamate kinase: argB (B6N23_12080).
- L-Glutamate + L-Aspartate 4-semialdehyde <=> 2-Oxoglutarate + L-2,4-Diaminobutanoate (R06977, EC 2.6.1.76). Catalysed by diaminobutyrate-2-oxoglutarate transaminase: ectB (B6N23_00750).
- Uroporphyrinogen I <=> Coproporphyrinogen I. Uroporphyrinogen I <=> Coproporphyrinogen I + 4 CO2 (R04972, EC 4.1.1.37). Catalysed by uroporphyrinogen decarboxylase: hemE.
- Heme <=> Heme O. Heme + H2O + trans,trans-Farnesyl diphosphate <=> Heme O + Diphosphate (R07411, EC 2.5.1.141). Catalysed by heme o synthase: cyoE (B6N23_01175).
- 3-Phospho-D-glycerate <=> 3-Phospho-D-glyceroyl phosphate. ATP + 3-Phospho-D-glycerate <=> ADP + 3-Phospho-D-glyceroyl phosphate (R01512, EC 2.7.2.3). Catalysed by phosphoglycerate kinase: B6N23_11320.
- 3-Phospho-D-glycerate <=> 3-Phosphonooxypyruvate. 3-Phospho-D-glycerate + NAD+ <=> 3-Phosphonooxypyruvate + NADH + H+ (R01513, EC 1.1.1.95). Catalysed by D-3-phosphoglycerate dehydrogenase / 2-oxoglutarate reductase: serA (B6N23_09600), B6N23_13120.
- L-Serine <=> Pyruvate. L-Serine <=> Pyruvate + Ammonia (R00220, EC 4.3.1.17, 4.3.1.19). Catalysed by L-serine dehydratase: B6N23_10885; threonine dehydratase: B6N23_06070.
- L-Serine <=> O-Phospho-L-serine. O-Phospho-L-serine + H2O <=> L-Serine + Orthophosphate (R00582, EC 3.1.3.3). Catalysed by phosphoserine phosphatase: serB (B6N23_14705).
- O-Phospho-L-serine <=> 3-Phosphonooxypyruvate. O-Phospho-L-serine + 2-Oxoglutarate <=> 3-Phosphonooxypyruvate + L-Glutamate (R04173, EC 2.6.1.52). Catalysed by phosphoserine aminotransferase: serC (B6N23_01845).
- L-Cystathionine <=> L-Homocysteine. L-Cystathionine + H2O <=> L-Homocysteine + Ammonia + Pyruvate (R01286, EC 4.4.1.13). Catalysed by cysteine-S-conjugate beta-lyase: B6N23_08020.
- L-Homocysteine <=> L-Methionine. 5-Methyltetrahydrofolate + L-Homocysteine <=> Tetrahydrofolate + L-Methionine (R00946, EC 2.1.1.13). Catalysed by 5-methyltetrahydrofolate--homocysteine methyltransferase: metH (B6N23_00670).
- 2-Oxo-5-methylthiopentanoic acid <=> Homomethionine. 2-Oxo-5-methylthiopentanoic acid + L-Amino acid <=> Homomethionine + 2-Oxo acid (R08622, EC 2.6.1.-). Catalysed by branched-chain amino acid aminotransferase: B6N23_07610.
- L-Homocysteine <=> L-Methionine. 5-Methyltetrahydropteroyltri-L-glutamate + L-Homocysteine <=> Tetrahydropteroyltri-L-glutamate + L-Methionine (R04405, EC 2.1.1.14). Catalysed by 5-methyltetrahydropteroyltriglutamate--homocysteine methyltransferase: metE (B6N23_07665).
- D-Glycerate <=> 2-Phospho-D-glycerate. D-Glycerate + ATP <=> 2-Phospho-D-glycerate + ADP (R08572, EC 2.7.1.165). Catalysed by glycerate 2-kinase: B6N23_08185; glycerate 2-kinase: B6N23_13610.
- 2-Phospho-D-glycerate <=> Phosphoenolpyruvate. 2-Phospho-D-glycerate <=> Phosphoenolpyruvate + H2O (R00658, EC 4.2.1.11). Catalysed by enolase 1/2/3: eno (B6N23_03960), eno (B6N23_12490).
- 2-Phospho-D-glycerate <=> 3-Phospho-D-glycerate (R01518, EC 5.4.2.12). Catalysed by 2,3-bisphosphoglycerate-independent phosphoglycerate mutase: B6N23_03965, B6N23_03970.
- Ammonia <=> Carbamoyl phosphate. ATP + Ammonia + HCO3- <=> ADP + Carbamoyl phosphate + H2O (R00150, EC 2.7.2.2). Catalysed by carbamate kinase: arcC (B6N23_02885).
- Ammonia <=> L-Glutamine. L-Glutamine + H2O <=> L-Glutamate + Ammonia (R00256, EC 3.5.1.2, 6.3.5.5). Catalysed by glutaminase: B6N23_08550; carbamoyl-phosphate synthase large subunit: carB; carbamoyl-phosphate synthase small subunit: carA.
- L-Proline <=> (S)-1-Pyrroline-5-carboxylate. L-Proline + NAD+ <=> (S)-1-Pyrroline-5-carboxylate + NADH + H+ (R01248, EC 1.5.1.2). Catalysed by pyrroline-5-carboxylate reductase: proC (B6N23_09015).
- L-Proline <=> (S)-1-Pyrroline-5-carboxylate. L-Proline + NADP+ <=> (S)-1-Pyrroline-5-carboxylate + NADPH + H+ (R01251, EC 1.5.1.2). Catalysed by pyrroline-5-carboxylate reductase: proC.
- L-Proline <=> (S)-1-Pyrroline-5-carboxylate. L-Proline + Quinone <=> (S)-1-Pyrroline-5-carboxylate + Hydroquinone (R01253, EC 1.5.5.2). Catalysed by RHH-type transcriptional regulator, proline utilization regulon repressor / proline dehydrogenase / delta 1-pyrroline-5-carboxylate dehydrogenase: putA (B6N23_15520).
- CDP-diacylglycerol <=> Phosphatidylserine. CDP-diacylglycerol + L-Serine <=> CMP + Phosphatidylserine (R01800, EC 2.7.8.8). Catalysed by CDP-diacylglycerol---serine O-phosphatidyltransferase: pssA (B6N23_07830).
- Phosphatidylcholine <=> (9Z,12Z,15Z)-Octadecatrienoic acid. Phosphatidylcholine + H2O <=> 1-Acyl-sn-glycero-3-phosphocholine + (9Z,12Z,15Z)-Octadecatrienoic acid (R07859, EC 3.1.1.4). Catalysed by phospholipase A1/A2: B6N23_15945.
- Phosphatidylcholine <=> (9Z,12Z,15Z)-Octadecatrienoic acid. Phosphatidylcholine + H2O <=> 2-Acyl-sn-glycero-3-phosphocholine + (9Z,12Z,15Z)-Octadecatrienoic acid (R07860, EC 3.1.1.32). Catalysed by phospholipase A1/A2: B6N23_15945.
- ADP <=> ATP. ATP + NDP <=> ADP + Nucleoside triphosphate (R00331, EC 2.7.4.6). Catalysed by nucleoside-diphosphate kinase: ndk (B6N23_07300).
- N-Acetyl-L-glutamate 5-semialdehyde <=> N-Acetyl-L-glutamate 5-phosphate. N-Acetyl-L-glutamate 5-semialdehyde + Orthophosphate + NADP+ <=> N-Acetyl-L-glutamate 5-phosphate + NADPH + H+ (R03443, EC 1.2.1.38). Catalysed by N-acetyl-gamma-glutamyl-phosphate reductase: argC (B6N23_09920).
- sn-Glycerol 3-phosphate <=> 1-Acyl-sn-glycerol 3-phosphate. Acyl phosphate + sn-Glycerol 3-phosphate <=> 1-Acyl-sn-glycerol 3-phosphate + Orthophosphate (R12241, EC 2.3.1.275). Catalysed by acyl phosphate:glycerol-3-phosphate acyltransferase: plsY (B6N23_06475).
- D-Ribulose 5-phosphate <=> D-Xylulose 5-phosphate (R01529, EC 5.1.3.1). Catalysed by ribulose-phosphate 3-epimerase: rpe (B6N23_15095).
- 2-Polyprenyl-6-methoxy-1,4-benzoquinone <=> 2-Polyprenyl-3-methyl-6-methoxy-1,4-benzoquinone. 2-Polyprenyl-6-methoxy-1,4-benzoquinone + S-Adenosyl-L-methionine <=> 2-Polyprenyl-3-methyl-6-methoxy-1,4-benzoquinone + S-Adenosyl-L-homocysteine (R08774). Catalysed by demethylmenaquinone methyltransferase / 2-methoxy-6-polyprenyl-1,4-benzoquinol methylase: ubiE.
- 2-Polyprenyl-3-methyl-6-methoxy-1,4-benzoquinone <=> 2-Polyprenyl-3-methyl-5-hydroxy-6-methoxy-1,4-benzoquinone. 2-Polyprenyl-3-methyl-6-methoxy-1,4-benzoquinone + Reduced acceptor + Oxygen <=> 2-Polyprenyl-3-methyl-5-hydroxy-6-methoxy-1,4-benzoquinone + Acceptor + H2O (R08775, EC 1.14.13.-). Catalysed by 3-demethoxyubiquinol 3-hydroxylase: coq7.
- D-Fructose 6-phosphate <=> D-Fructose 1,6-bisphosphate. ATP + D-Fructose 6-phosphate <=> ADP + D-Fructose 1,6-bisphosphate (R00756, EC 2.7.1.11). Catalysed by ATP-dependent phosphofructokinase / diphosphate-dependent phosphofructokinase: B6N23_16400.
- D-Fructose 1,6-bisphosphate <=> Glycerone phosphate + D-Glyceraldehyde 3-phosphate (R01068, EC 4.1.2.13). Catalysed by fructose-bisphosphate aldolase, class II: fba (B6N23_11315).
- D-Glyceraldehyde 3-phosphate <=> Glycerone phosphate (R01015, EC 5.3.1.1). Catalysed by triosephosphate isomerase (TIM): tpiA (B6N23_04005), tpiA (B6N23_09155).
- D-Glyceraldehyde 3-phosphate <=> 3-Phospho-D-glyceroyl phosphate. D-Glyceraldehyde 3-phosphate + Orthophosphate + NAD+ <=> 3-Phospho-D-glyceroyl phosphate + NADH + H+ (R01061, EC 1.2.1.12). Catalysed by glyceraldehyde 3-phosphate dehydrogenase (phosphorylating): gap (B6N23_03950), gap (B6N23_13970), B6N23_16615.
- D-Glyceraldehyde 3-phosphate + D-Fructose 6-phosphate <=> D-Erythrose 4-phosphate + D-Xylulose 5-phosphate. D-Fructose 6-phosphate + D-Glyceraldehyde 3-phosphate <=> D-Erythrose 4-phosphate + D-Xylulose 5-phosphate (R01067, EC 2.2.1.1). Catalysed by transketolase: tkt (B6N23_11345).
- D-Glyceraldehyde 3-phosphate + Sedoheptulose 7-phosphate <=> D-Xylulose 5-phosphate + D-Ribose 5-phosphate. Sedoheptulose 7-phosphate + D-Glyceraldehyde 3-phosphate <=> D-Ribose 5-phosphate + D-Xylulose 5-phosphate (R01641, EC 2.2.1.1). Catalysed by transketolase: tkt.
- D-Ribose 5-phosphate <=> D-Ribulose 5-phosphate (R01056, EC 5.3.1.6). Catalysed by ribose 5-phosphate isomerase A: rpiA (B6N23_09750).
- D-Glyceraldehyde 3-phosphate + Sedoheptulose 7-phosphate <=> D-Erythrose 4-phosphate + D-Fructose 6-phosphate. Sedoheptulose 7-phosphate + D-Glyceraldehyde 3-phosphate <=> D-Erythrose 4-phosphate + D-Fructose 6-phosphate (R08575, EC 2.2.1.2). Catalysed by transaldolase: tal (B6N23_16065).
- D-Fructose 6-phosphate <=> D-Fructose 1,6-bisphosphate. Diphosphate + D-Fructose 6-phosphate <=> Orthophosphate + D-Fructose 1,6-bisphosphate (R00764, EC 2.7.1.90). Catalysed by ATP-dependent phosphofructokinase / diphosphate-dependent phosphofructokinase: B6N23_16400.
- 2-Oxoadipate <=> Glutaryl-CoA. 2-Oxoadipate + CoA + NAD+ <=> Glutaryl-CoA + CO2 + NADH + H+ (R01933, EC 1.2.1.-). Catalysed by 2-oxoglutarate dehydrogenase E2 component (dihydrolipoamide succinyltransferase): odhB.
- Indole <=> L-Tryptophan. L-Serine + Indole <=> L-Tryptophan + H2O (R00674, EC 4.2.1.20). Catalysed by tryptophan synthase alpha chain: trpA; tryptophan synthase beta chain: trpB.
- L-Arginine <=> L-Citrulline. L-Arginine + H2O <=> L-Citrulline + Ammonia (R00552, EC 3.5.3.6). Catalysed by arginine deiminase: arcA (B6N23_02895).
- L-Arginine <=> Agmatine. L-Arginine <=> Agmatine + CO2 (R00566, EC 4.1.1.19). Catalysed by arginine decarboxylase: speA (B6N23_08255).
- Agmatine <=> N-Carbamoylputrescine. Agmatine + H2O <=> N-Carbamoylputrescine + Ammonia (R01416, EC 3.5.3.12). Catalysed by agmatine deiminase: B6N23_03875.
- N1-[(S)-3-amino-3-carboxypropyl]agmatine <=> N1-(3-Aminopropyl)agmatine. N1-[(S)-3-amino-3-carboxypropyl]agmatine <=> N1-(3-Aminopropyl)agmatine + CO2 (R13284, EC 4.1.1.127). Catalysed by carboxyaminopropylagmatine decarboxylase: nspC (B6N23_09280).
- Isocitrate <=> Oxalosuccinate. Isocitrate + NADP+ <=> Oxalosuccinate + NADPH + H+ (R01899, EC 1.1.1.42). Catalysed by isocitrate dehydrogenase: B6N23_04920, B6N23_06085.
- Oxalosuccinate <=> 2-Oxoglutarate. Oxalosuccinate <=> 2-Oxoglutarate + CO2 (R00268, EC 1.1.1.42). Catalysed by isocitrate dehydrogenase: B6N23_04920, B6N23_06085.
- (S)-Malate <=> Fumarate. (S)-Malate <=> Fumarate + H2O (R01082, EC 4.2.1.2). Catalysed by fumarate hydratase, class I: B6N23_00950.
- D-Glucose 1-phosphate <=> alpha-D-Glucose 6-phosphate (R00959, EC 5.4.2.2). Catalysed by phosphomannomutase / phosphoglucomutase: B6N23_12085.
- alpha-D-Glucose 6-phosphate <=> beta-D-Glucose 6-phosphate (R02739, EC 5.1.3.15, 5.3.1.9). Catalysed by glucose-6-phosphate 1-epimerase: B6N23_14020; glucose-6-phosphate isomerase: pgi (B6N23_13955), pgi (B6N23_14685).
- beta-D-Glucose 6-phosphate <=> D-Glucono-1,5-lactone 6-phosphate. beta-D-Glucose 6-phosphate + NADP+ <=> D-Glucono-1,5-lactone 6-phosphate + NADPH + H+ (R02736, EC 1.1.1.363, 1.1.1.49). Catalysed by glucose-6-phosphate 1-dehydrogenase: zwf (B6N23_13940).
- D-Glucono-1,5-lactone 6-phosphate <=> 6-Phospho-D-gluconate. D-Glucono-1,5-lactone 6-phosphate + H2O <=> 6-Phospho-D-gluconate (R02035, EC 3.1.1.31). Catalysed by 6-phosphogluconolactonase: pgl (B6N23_13945).
- beta-D-Glucose 6-phosphate <=> D-Glucono-1,5-lactone 6-phosphate. beta-D-Glucose 6-phosphate + NAD+ <=> D-Glucono-1,5-lactone 6-phosphate + NADH + H+ (R10907, EC 1.1.1.363). Catalysed by glucose-6-phosphate 1-dehydrogenase: zwf.
- alpha-D-Glucose 6-phosphate <=> beta-D-Fructose 6-phosphate (R02740, EC 5.3.1.9). Catalysed by glucose-6-phosphate isomerase: pgi.
- alpha-D-Glucose 6-phosphate <=> D-Fructose 6-phosphate (R13199, EC 5.3.1.9). Catalysed by glucose-6-phosphate isomerase: pgi.
- D-Glucose 1-phosphate <=> D-Glucose 6-phosphate (R08639, EC 5.4.2.2). Catalysed by phosphomannomutase / phosphoglucomutase: B6N23_12085.
- D-Glucose 6-phosphate <=> D-Glucose. ATP + D-Glucose <=> ADP + D-Glucose 6-phosphate (R00299, EC 2.7.1.2). Catalysed by glucokinase: glk (B6N23_14025).
- D-Glucose 6-phosphate <=> D-Fructose 6-phosphate (R00771, EC 5.3.1.9). Catalysed by glucose-6-phosphate isomerase: pgi.
- L-Homoserine <=> O-Succinyl-L-homoserine. Succinyl-CoA + L-Homoserine <=> CoA + O-Succinyl-L-homoserine (R01777, EC 2.3.1.46). Catalysed by homoserine O-acetyltransferase/O-succinyltransferase: B6N23_07730, B6N23_09025.
- Succinate <=> Succinyl-CoA. ATP + Succinate + CoA <=> ADP + Orthophosphate + Succinyl-CoA (R00405, EC 6.2.1.5). Catalysed by succinyl-CoA synthetase alpha subunit: sucD (B6N23_05045); succinyl-CoA synthetase beta subunit: sucC (B6N23_05050).
- Succinate <=> Fumarate. Quinone + Succinate <=> Hydroquinone + Fumarate (R02164, EC 1.3.5.1). Catalysed by succinate dehydrogenase flavoprotein subunit: sdhA (B6N23_05075); succinate dehydrogenase iron-sulfur subunit: B6N23_05070; succinate dehydrogenase cytochrome b subunit: sdhC (B6N23_05085); succinate dehydrogenase membrane anchor subunit: sdhD (B6N23_05080); succinate dehydrogenase flavoprotein subunit: frdA (B6N23_03685); succinate dehydrogenase iron-sulfur subunit: B6N23_03690; succinate dehydrogenase subunit C: B6N23_03695; succinate dehydrogenase subunit D: frdD (B6N23_03700).
- L-Threonine <=> 2-Oxobutanoate. L-Threonine <=> 2-Oxobutanoate + Ammonia (R00996, EC 4.3.1.19). Catalysed by threonine dehydratase: B6N23_06070.
- Penicillin <=> Penicilloic acid. Penicillin + H2O <=> Penicilloic acid (R06363, EC 3.5.2.6). Catalysed by beta-lactamase class A: B6N23_03175.
- Fe-coproporphyrin III <=> Coproporphyrin III. Fe-coproporphyrin III + 2 H+ <=> Coproporphyrin III + Fe2+ (R11329, EC 4.99.1.9). Catalysed by protoporphyrin/coproporphyrin ferrochelatase: hemH.
- Aminofructose 6-phosphate <=> Iminoerythrose 4-phosphate. Aminofructose 6-phosphate + D-Ribose 5-phosphate <=> Iminoerythrose 4-phosphate + Sedoheptulose 7-phosphate (R06590, EC 2.2.1.1). Catalysed by transketolase: tkt.
- AMP <=> ADP. ATP + AMP <=> 2 ADP (R00127, EC 2.7.4.3). Catalysed by adenylate kinase: adk (B6N23_06940).
- IMP <=> 1-(5'-Phosphoribosyl)-5-formamido-4-imidazolecarboxamide. IMP + H2O <=> 1-(5'-Phosphoribosyl)-5-formamido-4-imidazolecarboxamide (R01127, EC 3.5.4.10). Catalysed by phosphoribosylaminoimidazolecarboxamide formyltransferase / IMP cyclohydrolase: purH (B6N23_16350).
- IMP <=> Xanthosine 5'-phosphate. IMP + NAD+ + H2O <=> Xanthosine 5'-phosphate + NADH + H+ (R01130, EC 1.1.1.205). Catalysed by IMP dehydrogenase: guaB (B6N23_12715).
- Xanthosine 5'-phosphate <=> Xanthine. Xanthosine 5'-phosphate + Diphosphate <=> Xanthine + 5-Phospho-alpha-D-ribose 1-diphosphate (R02142, EC 2.4.2.22). Catalysed by xanthine phosphoribosyltransferase: gpt (B6N23_03900).
- Xanthosine 5'-phosphate <=> Xanthosine. Xanthosine 5'-phosphate + H2O <=> Xanthosine + Orthophosphate (R02719, EC 3.1.3.5). Catalysed by 5'/3'-nucleotidase: surE (B6N23_14065).
- L-Asparagine <=> L-Aspartate. L-Asparagine + H2O <=> L-Aspartate + Ammonia (R00485, EC 3.5.1.1). Catalysed by L-asparaginase: B6N23_01750.
- Sulfate <=> Adenylyl sulfate. ATP + Sulfate <=> Diphosphate + Adenylyl sulfate (R00529, EC 2.7.7.4). Catalysed by sulfate adenylyltransferase subunit 1: cysN (B6N23_14665); sulfate adenylyltransferase subunit 2: cysD (B6N23_14660).
- Ethanol <=> Acetaldehyde. Ethanol + NAD+ <=> Acetaldehyde + NADH + H+ (R00754, EC 1.1.1.1). Catalysed by S-(hydroxymethyl)glutathione dehydrogenase / alcohol dehydrogenase: B6N23_06410; alcohol dehydrogenase, propanol-preferring: adhP (B6N23_13750), B6N23_15580.
- 5-Phosphoribosylamine <=> 5-Phospho-alpha-D-ribose 1-diphosphate. 5-Phosphoribosylamine + Diphosphate + L-Glutamate <=> L-Glutamine + 5-Phospho-alpha-D-ribose 1-diphosphate + H2O (R01072, EC 2.4.2.14). Catalysed by amidophosphoribosyltransferase: purF (B6N23_16785).
- L-Leucine <=> 4-Methyl-2-oxopentanoate. L-Leucine + 2-Oxoglutarate <=> 4-Methyl-2-oxopentanoate + L-Glutamate (R01090, EC 2.6.1.42). Catalysed by branched-chain amino acid aminotransferase: B6N23_07610.
- beta-D-Glucose <=> beta-D-Glucose 6-phosphate. ATP + beta-D-Glucose <=> ADP + beta-D-Glucose 6-phosphate (R01600, EC 2.7.1.2). Catalysed by glucokinase: glk.
- Apo-[acyl-carrier protein] <=> Acyl-carrier protein. CoA + Apo-[acyl-carrier protein] <=> Adenosine 3',5'-bisphosphate + Acyl-carrier protein (R01625, EC 2.7.8.7). Catalysed by holo-[acyl-carrier protein] synthase: acpS (B6N23_03490).
- alpha-D-Glucose <=> alpha-D-Glucose 6-phosphate. ATP + alpha-D-Glucose <=> ADP + alpha-D-Glucose 6-phosphate (R01786, EC 2.7.1.2). Catalysed by glucokinase: glk.
- (S)-3-Hydroxybutanoyl-CoA <=> Acetoacetyl-CoA. (S)-3-Hydroxybutanoyl-CoA + NAD+ <=> Acetoacetyl-CoA + NADH + H+ (R01975, EC 1.1.1.35). Catalysed by 3-hydroxyacyl-CoA dehydrogenase / enoyl-CoA hydratase / 3-hydroxybutyryl-CoA epimerase / enoyl-CoA isomerase: fadB (B6N23_15355).
- (S)-3-Hydroxybutanoyl-CoA <=> Crotonoyl-CoA. (S)-3-Hydroxybutanoyl-CoA <=> Crotonoyl-CoA + H2O (R03026, EC 4.2.1.17). Catalysed by 3-hydroxyacyl-CoA dehydrogenase / enoyl-CoA hydratase / 3-hydroxybutyryl-CoA epimerase / enoyl-CoA isomerase: fadB.
- 5-Phosphoribosylamine <=> 5'-Phosphoribosylglycinamide. ATP + 5-Phosphoribosylamine + Glycine <=> ADP + Orthophosphate + 5'-Phosphoribosylglycinamide (R04144, EC 6.3.4.13). Catalysed by phosphoribosylamine---glycine ligase: purD (B6N23_06570).
- 5'-Phosphoribosylglycinamide <=> 5'-Phosphoribosyl-N-formylglycinamide. 10-Formyltetrahydrofolate + 5'-Phosphoribosylglycinamide <=> Tetrahydrofolate + 5'-Phosphoribosyl-N-formylglycinamide (R04325, EC 2.1.2.2). Catalysed by phosphoribosylglycinamide formyltransferase 1: purN (B6N23_04065).
- 5'-Phosphoribosyl-N-formylglycinamide <=> 2-(Formamido)-N1-(5'-phosphoribosyl)acetamidine. ATP + 5'-Phosphoribosyl-N-formylglycinamide + L-Glutamine + H2O <=> ADP + Orthophosphate + 2-(Formamido)-N1-(5'-phosphoribosyl)acetamidine + L-Glutamate (R04463, EC 6.3.5.3). Catalysed by phosphoribosylformylglycinamidine synthase: purL (B6N23_07055).
- 2-(Formamido)-N1-(5'-phosphoribosyl)acetamidine <=> Aminoimidazole ribotide. ATP + 2-(Formamido)-N1-(5'-phosphoribosyl)acetamidine <=> ADP + Orthophosphate + Aminoimidazole ribotide (R04208, EC 6.3.3.1). Catalysed by phosphoribosylformylglycinamidine cyclo-ligase: purM (B6N23_04060).
- Aminoimidazole ribotide <=> 5-Carboxyamino-1-(5-phospho-D-ribosyl)imidazole. ATP + Aminoimidazole ribotide + HCO3- <=> ADP + Orthophosphate + 5-Carboxyamino-1-(5-phospho-D-ribosyl)imidazole (R07404, EC 6.3.4.18). Catalysed by 5-(carboxyamino)imidazole ribonucleotide synthase: B6N23_13340.
- 5-Carboxyamino-1-(5-phospho-D-ribosyl)imidazole <=> 1-(5-Phospho-D-ribosyl)-5-amino-4-imidazolecarboxylate (R07405, EC 5.4.99.18). Catalysed by 5-(carboxyamino)imidazole ribonucleotide mutase: purE (B6N23_13335).
- 1-(5'-Phosphoribosyl)-5-amino-4-(N-succinocarboxamide)-imidazole <=> 1-(5'-Phosphoribosyl)-5-amino-4-imidazolecarboxamide. 1-(5'-Phosphoribosyl)-5-amino-4-(N-succinocarboxamide)-imidazole <=> Fumarate + 1-(5'-Phosphoribosyl)-5-amino-4-imidazolecarboxamide (R04559, EC 4.3.2.2). Catalysed by adenylosuccinate lyase: purB (B6N23_04945).
- 1-(5'-Phosphoribosyl)-5-amino-4-imidazolecarboxamide <=> 1-(5'-Phosphoribosyl)-5-formamido-4-imidazolecarboxamide. 10-Formyltetrahydrofolate + 1-(5'-Phosphoribosyl)-5-amino-4-imidazolecarboxamide <=> Tetrahydrofolate + 1-(5'-Phosphoribosyl)-5-formamido-4-imidazolecarboxamide (R04560, EC 2.1.2.3). Catalysed by phosphoribosylaminoimidazolecarboxamide formyltransferase / IMP cyclohydrolase: purH.
- (2S,3S)-3-Hydroxy-2-methylbutanoyl-CoA <=> 2-Methylacetoacetyl-CoA. (2S,3S)-3-Hydroxy-2-methylbutanoyl-CoA + NAD+ <=> 2-Methylacetoacetyl-CoA + NADH + H+ (R04203, EC 1.1.1.35). Catalysed by 3-hydroxyacyl-CoA dehydrogenase / enoyl-CoA hydratase / 3-hydroxybutyryl-CoA epimerase / enoyl-CoA isomerase: fadB.
- (2S,3S)-3-Hydroxy-2-methylbutanoyl-CoA <=> 2-Methylbut-2-enoyl-CoA. (2S,3S)-3-Hydroxy-2-methylbutanoyl-CoA <=> 2-Methylbut-2-enoyl-CoA + H2O (R04204, EC 4.2.1.17). Catalysed by 3-hydroxyacyl-CoA dehydrogenase / enoyl-CoA hydratase / 3-hydroxybutyryl-CoA epimerase / enoyl-CoA isomerase: fadB.
- 2-Octaprenyl-6-methoxy-1,4-benzoquinone <=> 2-Octaprenyl-3-methyl-6-methoxy-1,4-benzoquinone. 2-Octaprenyl-6-methoxy-1,4-benzoquinone + S-Adenosyl-L-methionine <=> 2-Octaprenyl-3-methyl-6-methoxy-1,4-benzoquinone + S-Adenosyl-L-homocysteine (R04990). Catalysed by demethylmenaquinone methyltransferase / 2-methoxy-6-polyprenyl-1,4-benzoquinol methylase: ubiE.
- 2-Octaprenyl-3-methyl-5-hydroxy-6-methoxy-1,4-benzoquinone <=> Ubiquinone-8. 2-Octaprenyl-3-methyl-5-hydroxy-6-methoxy-1,4-benzoquinone + S-Adenosyl-L-methionine <=> Ubiquinone-8 + S-Adenosyl-L-homocysteine (R05614, EC 2.1.1.64). Catalysed by 2-polyprenyl-6-hydroxyphenyl methylase / 3-demethylubiquinone-9 3-methyltransferase: ubiG.
- UDP-glucose <=> D-Glucose 1-phosphate. UTP + D-Glucose 1-phosphate <=> Diphosphate + UDP-glucose (R00289, EC 2.7.7.9). Catalysed by UTP--glucose-1-phosphate uridylyltransferase: galU (B6N23_00820).
- D-Fructose <=> D-Fructose 6-phosphate. ATP + D-Fructose <=> ADP + D-Fructose 6-phosphate (R00760, EC 2.7.1.4). Catalysed by fructokinase: B6N23_14015.
- Sucrose <=> D-Fructose. Sucrose + H2O <=> D-Fructose + D-Glucose (R00801, EC 3.2.1.20). Catalysed by alpha-glucosidase: B6N23_13890.
- (S)-3-Methyl-2-oxopentanoic acid + Enzyme N6-(lipoyl)lysine <=> [Dihydrolipoyllysine-residue (2-methylpropanoyl)transferase] S-(2-methylbutanoyl)dihydrolipoyllysine + CO2 (R04225, EC 1.2.4.4). Catalysed by 2-oxoisovalerate dehydrogenase E1 component: B6N23_15315.

Other genes on the map:
- glpE (B6N23_06495): thiosulfate sulfurtransferase [K02439; EC 2.8.1.1]
- B6N23_03880: carbon-nitrogen hydrolase [K12251; EC 3.5.1.53]

Modules complete in this genome:
- Valine/isoleucine biosynthesis, pyruvate => valine / 2-oxobutanoate => isoleucine (M00019)
- Shikimate pathway, phosphoenolpyruvate + erythrose-4P => chorismate (M00022)
- Tryptophan biosynthesis, chorismate => tryptophan (M00023)
- Riboflavin biosynthesis, plants and bacteria, GTP => riboflavin/FMN/FAD (M00125)
- Histidine biosynthesis, PRPP => histidine (M00026)
- Glyoxylate cycle (M00012)
- Pantothenate biosynthesis, valine/L-aspartate => pantothenate (M00119)
- Heme biosynthesis, plants and bacteria, glutamate => heme (M00121)
- Siroheme biosynthesis, glutamyl-tRNA => siroheme (M00846)

Related pathways:
- Glycolysis / Gluconeogenesis; Citrate cycle (TCA cycle); Pentose phosphate pathway; Ascorbate and aldarate metabolism; Ubiquinone and other terpenoid-quinone biosynthesis; Arginine biosynthesis; Purine metabolism; Alanine, aspartate and glutamate metabolism; Glycine, serine and threonine metabolism; Monobactam biosynthesis; Cysteine and methionine metabolism; Valine, leucine and isoleucine degradation; Valine, leucine and isoleucine biosynthesis; Lysine biosynthesis; Penicillin and cephalosporin biosynthesis; Carbapenem biosynthesis; Histidine metabolism; Tryptophan metabolism; Phenylalanine, tyrosine and tryptophan biosynthesis; Novobiocin biosynthesis; Phenazine biosynthesis; Cyanoamino acid metabolism; Starch and sucrose metabolism; Streptomycin biosynthesis; Polyketide sugar unit biosynthesis; Acarbose and validamycin biosynthesis; Glycerophospholipid metabolism; alpha-Linolenic acid metabolism; Glyoxylate and dicarboxylate metabolism; Butanoate metabolism; Riboflavin metabolism; Pantothenate and CoA biosynthesis; Porphyrin metabolism; Terpenoid backbone biosynthesis; Biosynthesis of various plant secondary metabolites
